One subsystem of Enterobacter_aerogenes (ChildrenGutMicrobialGEMs), a genome-scale metabolic model of Klebsiella aerogenes: 15 reactions and 29 genes.

reaction | equation | compartment | EC | gene rule | PMID
S Lactoylglutathione methylglyoxal lyase isomerizing | (R)-S-Lactoylglutathione <-> GSH + 2-Oxopropanal | cytosol | 4.4.1.5 | kb|g.55.peg.2651 | -
(S)-lactaldehyde:NAD+ oxidoreductase | H2O + NAD + L-Lactaldehyde <-> 2 H+ + NADH + L-Lactate | cytosol | 1.2.1.- | kb|g.55.peg.316 | -
(S)-Lactate:ferricytochrome-c 2-oxidoreductase | L-Lactate + 2 Cytochrome c3+ <-> 2 H+ + Pyruvate + 2 Cytochrome c2+ | cytosol | 1.1.2.3 | kb|g.55.peg.195 | -
Acetyl-CoA:formate C-acetyltransferase | Acetyl-CoA + Formate <-> CoA + Pyruvate | cytosol | 2.3.1.54 | ((kb|g.55.peg.2699 or kb|g.55.peg.488 or kb|g.55.peg.1357 or kb|g.55.peg.2463 or kb|g.55.peg.3165)) or ((kb|g.55.peg.2667 or kb|g.55.peg.1156 or kb|g.55.peg.2539)) | -
Lactate ferricytochrome c 2 oxidoreductase | D-Lactate + 2 Cytochrome c3+ <-> 2 H+ + Pyruvate + 2 Cytochrome c2+ | cytosol | 1.1.2.4 | kb|g.55.peg.3261 or kb|g.55.peg.4514 | -
ATP:pyruvate,water phosphotransferase | ATP + H2O + Pyruvate -> H+ + Phosphate + AMP + Phosphoenolpyruvate | cytosol | 2.7.9.2 | kb|g.55.peg.2889 | -
Orthophosphate:oxaloacetate carboxyl-lyase (phosphorylating) | 2 H+ + Phosphate + Oxaloacetate <-> CO2 + H2O + Phosphoenolpyruvate | cytosol | 4.1.1.31 | kb|g.55.peg.54 | -
Lactate NAD oxidoreductase | NAD + D-Lactate <-> H+ + NADH + Pyruvate | cytosol | 1.1.1.28 | kb|g.55.peg.3261 or kb|g.55.peg.4514 | -
L-Malate glyoxylate-lyase (CoA-acetylating) | Acetyl-CoA + H2O + Glyoxalate -> H+ + CoA + L-Malate | cytosol | 2.3.3.9 | kb|g.55.peg.232 | -
(S)-Malate:NADP+ oxidoreductase(oxaloacetate-decarboxylating) | NADP + L-Malate -> CO2 + NADPH + Pyruvate | cytosol | 1.1.1.38 | kb|g.55.peg.4573 | -
(S)-Malate:NADP+ oxidoreductase(oxaloacetate-decarboxylating) | NAD + L-Malate -> CO2 + NADH + Pyruvate | cytosol | 1.1.1.38 | kb|g.55.peg.3831 | -
(S)-Malate:(acceptor) oxidoreductase | L-Malate + FAD <-> Oxaloacetate + FADH2 | cytosol | 1.1.5.4 | kb|g.55.peg.2598 | -
Oxaloacetate carboxy-lyase | H+ + Oxaloacetate -> CO2 + Pyruvate | cytosol | 1.1.1.38 | ((kb|g.55.peg.1905 or kb|g.55.peg.4443)) or ((kb|g.55.peg.4335 or kb|g.55.peg.1119 or kb|g.55.peg.4122 or kb|g.55.peg.1005)) or ((kb|g.55.peg.4085 or kb|g.55.peg.1751)) | -
S-(2-Hydroxyacyl)glutathione hydrolase | H2O + (R)-S-Lactoylglutathione -> H+ + GSH + D-Lactate | cytosol | 3.1.2.6 | kb|g.55.peg.1700 | -
Acetyl phosphate phosphohydrolase | Acetylphosphate + H2O -> 2 H+ + Acetate + Phosphate | cytosol | 3.6.1.7 | kb|g.55.peg.2137 | -

Genes: kb|g.55.peg.2651, kb|g.55.peg.316, kb|g.55.peg.2699, kb|g.55.peg.488, kb|g.55.peg.1357, kb|g.55.peg.2463, kb|g.55.peg.3165, kb|g.55.peg.2667, kb|g.55.peg.1156, kb|g.55.peg.2539, kb|g.55.peg.232, kb|g.55.peg.1700, kb|g.55.peg.4573, kb|g.55.peg.54, kb|g.55.peg.2137, kb|g.55.peg.3261, kb|g.55.peg.4514, kb|g.55.peg.2889, kb|g.55.peg.1905, kb|g.55.peg.4443, kb|g.55.peg.4335, kb|g.55.peg.1119, kb|g.55.peg.4122, kb|g.55.peg.1005, kb|g.55.peg.4085, kb|g.55.peg.1751, kb|g.55.peg.195, kb|g.55.peg.3831, kb|g.55.peg.2598

Subsystem: Pyruvate metabolism